A KEGG organism pathway
Organism: Sinorhizobium meliloti Rm41 (Prokaryotes > Bacteria > Alphaproteobacteria > Sinorhizobium) (part 3 of 10)
Derived from the reference map by orthology, which does not show that the pathway is active here.

## Reaction sequence 23
(1) Xanthine <=> Urate. Xanthine + NAD+ + H2O <=> Urate + NADH + H+ (R02103, EC 1.17.1.4). Catalysed by xanthine dehydrogenase molybdenum-binding subunit: BN406_06526; xanthine dehydrogenase YagR molybdenum-binding subunit: yagR (BN406_03527), BN406_05669, yagR (BN406_05745), BN406_06277; xanthine dehydrogenase YagS FAD-binding subunit: yagS (BN406_03528), yagS1 (BN406_05668), yagS3 (BN406_05746), yagS5 (BN406_06276); xanthine dehydrogenase small subunit: BN406_05535, BN406_05867; xanthine dehydrogenase large subunit: XDH1 (BN406_05534), XDH3 (BN406_05866); xanthine dehydrogenase YagT iron-sulfur-binding subunit: yagT (BN406_03529), BN406_05667, yagT (BN406_05747), BN406_06275.
(2) Urate <=> 5-Hydroxyisourate. Urate + NADH + H+ + Oxygen <=> 5-Hydroxyisourate + NAD+ + H2O (R09514, EC 1.14.13.113). Catalysed by FAD-dependent urate hydroxylase: BN406_06385.
(3) 5-Hydroxyisourate <=> 5-Hydroxy-2-oxo-4-ureido-2,5-dihydro-1H-imidazole-5-carboxylate. 5-Hydroxyisourate + H2O <=> 5-Hydroxy-2-oxo-4-ureido-2,5-dihydro-1H-imidazole-5-carboxylate (R06601, EC 3.5.2.17). Catalysed by 5-hydroxyisourate hydrolase: BN406_05507, BN406_05868.
(4) 5-Hydroxy-2-oxo-4-ureido-2,5-dihydro-1H-imidazole-5-carboxylate <=> (S)-Allantoin. 5-Hydroxy-2-oxo-4-ureido-2,5-dihydro-1H-imidazole-5-carboxylate <=> (S)-Allantoin + CO2 (R06604, EC 4.1.1.97). Catalysed by 2-oxo-4-hydroxy-4-carboxy-5-ureidoimidazoline decarboxylase: BN406_05505.
(5) (S)-Allantoin <=> Allantoate. (S)-Allantoin + H2O <=> Allantoate (R02425, EC 3.5.2.5). Catalysed by allantoinase: BN406_03768, allB (BN406_03933); allantoinase: cda1 (BN406_05504), BN406_05869.
(6) Allantoate <=> Urea. Allantoate + H2O <=> (S)-Ureidoglycolate + Urea (R02422, EC 3.5.3.4). Catalysed by allantoicase: BN406_05870.

## Reaction sequence 24
(1) D-Glucose 1-phosphate <=> ADP-glucose. ATP + D-Glucose 1-phosphate <=> Diphosphate + ADP-glucose (R00948, EC 2.7.7.27). Catalysed by glucose-1-phosphate adenylyltransferase: glgC (BN406_02701).
(2) ADP-glucose <=> Amylose. ADP-glucose + Amylose <=> ADP + Amylose (R02421, EC 2.4.1.21). Catalysed by starch synthase: glgA1 (BN406_02702), glgA2 (BN406_05289).
(3) Amylose <=> Starch (R02110, EC 2.4.1.18). Catalysed by 1,4-alpha-glucan branching enzyme: glgB (BN406_02700).
(4) Starch <=> Maltodextrin. Starch + n H2O <=> (n+1) Maltodextrin (R11261, EC 3.2.1.68). Catalysed by isoamylase: glgX (BN406_05418).
(5) Maltodextrin <=> 1-alpha-D-[(1->4)-alpha-D-Glucosyl](n-1)-alpha-D-glucopyranoside (R01824, EC 5.4.99.15). Catalysed by (1->4)-alpha-D-glucan 1-alpha-D-glucosylmutase: BN406_05220.
(6) 1-alpha-D-[(1->4)-alpha-D-Glucosyl](n-1)-alpha-D-glucopyranoside <=> alpha,alpha-Trehalose. 1-alpha-D-[(1->4)-alpha-D-Glucosyl](n-1)-alpha-D-glucopyranoside + H2O <=> alpha,alpha-Trehalose + Maltodextrin (R11256, EC 3.2.1.141). Catalysed by maltooligosyltrehalose trehalohydrolase: BN406_05417.

## Reaction sequence 25
(1) Betaine <=> N,N-Dimethylglycine. Betaine + NADH + H+ + Oxygen <=> N,N-Dimethylglycine + NAD+ + Formaldehyde + H2O (R13016, EC 1.14.13.251). Catalysed by glycine betaine monooxygenase A: BN406_00524; glycine betaine monooxygenase B: BN406_00525.
(2) N,N-Dimethylglycine <=> Sarcosine. N,N-Dimethylglycine + Tetrahydrofolate + Electron-transferring flavoprotein <=> Sarcosine + 5,10-Methylenetetrahydrofolate + Reduced electron-transferring flavoprotein (R01565, EC 1.5.8.4). Catalysed by dimethylglycine dehydrogenase: BN406_02099, BN406_04544.
(3) Sarcosine <=> Glycine. Sarcosine + H2O + Oxygen <=> Glycine + Formaldehyde + Hydrogen peroxide (R00610, EC 1.5.3.1). Catalysed by sarcosine oxidase, subunit alpha: soxA1 (BN406_02709); sarcosine oxidase, subunit beta: soxB1 (BN406_02711); sarcosine oxidase, subunit delta: soxD2 (BN406_02710); sarcosine oxidase, subunit gamma: soxG2 (BN406_02708). Alternatively: Sarcosine + Tetrahydrofolate + Oxygen <=> Glycine + 5,10-Methylenetetrahydrofolate + Hydrogen peroxide (R12967, EC 1.5.3.24). Catalysed by sarcosine oxidase, subunit alpha: soxA1; sarcosine oxidase, subunit beta: soxB1; sarcosine oxidase, subunit delta: soxD2; sarcosine oxidase, subunit gamma: soxG2.
(4) Glycine <=> L-Serine. 5,10-Methylenetetrahydrofolate + Glycine + H2O <=> Tetrahydrofolate + L-Serine (R00945, EC 2.1.2.1). Catalysed by glycine hydroxymethyltransferase: glyA1 (BN406_00943).
(5) L-Serine <=> Pyruvate. L-Serine <=> Pyruvate + Ammonia (R00220, EC 4.3.1.17, 4.3.1.19). Catalysed by L-serine dehydratase: sda (BN406_01140); threonine dehydratase: ilvA (BN406_01366), BN406_04018, tdcB (BN406_04773), BN406_06242, BN406_06781.

## Reaction sequence 26 (genes listed for only part of it)
(1) AMP <=> IMP. Reaction R00181. No gene is listed for this step.
(2) IMP <=> Inosine. IMP + H2O <=> Inosine + Orthophosphate (R01126, EC 3.1.3.5). Catalysed by 5'/3'-nucleotidase: surE (BN406_01264); 5'-nucleotidase / UDP-sugar diphosphatase: BN406_02660.
(3) From the substrate of step 1: AMP <=> Adenosine. AMP + H2O <=> Adenosine + Orthophosphate (R00183, EC 3.1.3.5). Catalysed by 5'/3'-nucleotidase: surE; 5'-nucleotidase / UDP-sugar diphosphatase: BN406_02660.
(4) Adenosine <=> Inosine. Adenosine + H2O <=> Inosine + Ammonia (R01560, EC 3.5.4.4). Catalysed by adenosine deaminase: add (BN406_03266); purine-nucleoside/S-methyl-5'-thioadenosine phosphorylase / adenosine deaminase: BN406_02195.
(5) Inosine <=> Hypoxanthine. Inosine + Orthophosphate <=> Hypoxanthine + alpha-D-Ribose 1-phosphate (R01863, EC 2.4.2.1). Catalysed by purine-nucleoside phosphorylase: deoD (BN406_03263); purine-nucleoside/S-methyl-5'-thioadenosine phosphorylase / adenosine deaminase: BN406_02195.
(6) Hypoxanthine <=> Xanthine. Hypoxanthine + NAD+ + H2O <=> Xanthine + NADH + H+ (R01768, EC 1.17.1.4). Catalysed by xanthine dehydrogenase molybdenum-binding subunit: BN406_06526; xanthine dehydrogenase YagR molybdenum-binding subunit: yagR, BN406_05669, BN406_06277; xanthine dehydrogenase YagS FAD-binding subunit: yagS, yagS1, yagS3, yagS5; xanthine dehydrogenase small subunit: BN406_05535, BN406_05867; xanthine dehydrogenase large subunit: XDH1, XDH3; xanthine dehydrogenase YagT iron-sulfur-binding subunit: yagT, BN406_05667, BN406_06275.
(7) Xanthine <=> Urate. Reaction R02103 (BN406_06526, yagR, BN406_05669, BN406_06277, yagS, yagS1, yagS3, yagS5, BN406_05535, BN406_05867, XDH1, XDH3, yagT, BN406_05667, BN406_06275), as in step 1 of reaction sequence 23.

## Reaction sequence 27
(1) IMP <=> Xanthosine 5'-phosphate. IMP + NAD+ + H2O <=> Xanthosine 5'-phosphate + NADH + H+ (R01130, EC 1.1.1.205). Catalysed by IMP dehydrogenase: guaB (BN406_00417).
(2) Xanthosine 5'-phosphate <=> GMP. ATP + Xanthosine 5'-phosphate + Ammonia <=> AMP + Diphosphate + GMP (R01230, EC 6.3.5.2). Catalysed by GMP synthase (glutamine-hydrolysing): BN406_02940, guaA (BN406_03445). Alternatively: ATP + Xanthosine 5'-phosphate + L-Glutamine + H2O <=> AMP + Diphosphate + GMP + L-Glutamate (R01231, EC 6.3.5.2). Catalysed by GMP synthase (glutamine-hydrolysing): BN406_02940, guaA.
(3) GMP <=> GDP. ATP + GMP <=> ADP + GDP (R00332, EC 2.7.4.8). Catalysed by guanylate kinase: gmk (BN406_00883).
(4) GDP <=> GTP. ATP + GDP <=> ADP + GTP (R00330, EC 2.7.4.6). Catalysed by nucleoside-diphosphate kinase: ndk (BN406_00899).

## Reaction sequence 28
(1) UMP <=> UDP. ATP + UMP <=> ADP + UDP (R00158, EC 2.7.4.22). Catalysed by uridylate kinase: pyrH (BN406_01229).
(2) UDP <=> UTP. ATP + UDP <=> ADP + UTP (R00156, EC 2.7.4.6). Catalysed by nucleoside-diphosphate kinase: ndk.
(3) UTP <=> CTP. ATP + UTP + Ammonia <=> ADP + Orthophosphate + CTP (R00571, EC 6.3.4.2). Catalysed by CTP synthase: pyrG (BN406_01172). Alternatively: ATP + UTP + L-Glutamine + H2O <=> ADP + Orthophosphate + CTP + L-Glutamate (R00573, EC 6.3.4.2). Catalysed by CTP synthase: pyrG.
(4) CTP <=> CDP. ATP + CDP <=> ADP + CTP (R00570, EC 2.7.4.6). Catalysed by nucleoside-diphosphate kinase: ndk.

## Reaction sequence 29
(1) D-Glucuronate <=> D-Fructuronate (R01482, EC 5.3.1.12). Catalysed by glucuronate isomerase: uxaC (BN406_05731).
(2) D-Fructuronate <=> D-Mannonate. D-Mannonate + NAD+ <=> D-Fructuronate + NADH + H+ (R02454, EC 1.1.1.57). Catalysed by fructuronate reductase: uxuB (BN406_05257).
(3) D-Mannonate <=> 2-Dehydro-3-deoxy-D-gluconate. D-Mannonate <=> 2-Dehydro-3-deoxy-D-gluconate + H2O (R05606, EC 4.2.1.8). Catalysed by mannonate dehydratase: uxuA (BN406_06232).
(4) 2-Dehydro-3-deoxy-D-gluconate <=> 2-Dehydro-3-deoxy-6-phospho-D-gluconate. ATP + 2-Dehydro-3-deoxy-D-gluconate <=> ADP + 2-Dehydro-3-deoxy-6-phospho-D-gluconate (R01541, EC 2.7.1.45). Catalysed by 2-dehydro-3-deoxygluconokinase: kdgK (BN406_02256).
(5) 2-Dehydro-3-deoxy-6-phospho-D-gluconate <=> Pyruvate + D-Glyceraldehyde 3-phosphate. 2-Dehydro-3-deoxy-6-phospho-D-gluconate <=> D-Glyceraldehyde 3-phosphate + Pyruvate (R05605, EC 4.1.2.14). Catalysed by 2-dehydro-3-deoxyphosphogluconate aldolase / (4S)-4-hydroxy-2-oxoglutarate aldolase: eda1 (BN406_02403), eda (BN406_02740).

## Reaction sequence 30
(1) L-Tyrosine <=> 3-(4-Hydroxyphenyl)pyruvate. L-Tyrosine + 2-Oxoglutarate <=> 3-(4-Hydroxyphenyl)pyruvate + L-Glutamate (R00734, EC 2.6.1.1, 2.6.1.57, 2.6.1.9). Catalysed by aspartate aminotransferase: aatA (BN406_02175), aatB (BN406_03087), aatB (BN406_03964); histidinol-phosphate aminotransferase: BN406_00708, hisC1, hisC2, hisC3; aromatic-amino-acid transaminase: tatA3 (BN406_03438).
(2) 3-(4-Hydroxyphenyl)pyruvate <=> Homogentisate. 3-(4-Hydroxyphenyl)pyruvate + Oxygen <=> Homogentisate + CO2 (R02521, EC 1.13.11.27). Catalysed by 4-hydroxyphenylpyruvate dioxygenase: vllY (BN406_02799).
(3) Homogentisate <=> 4-Maleylacetoacetate. Homogentisate + Oxygen <=> 4-Maleylacetoacetate (R02519, EC 1.13.11.5). Catalysed by homogentisate 1,2-dioxygenase: hmgA (BN406_02796).
(4) 4-Maleylacetoacetate <=> 4-Fumarylacetoacetate (R03181, EC 5.2.1.2). Catalysed by maleylacetoacetate isomerase: maiA (BN406_02794).
(5) 4-Fumarylacetoacetate <=> Acetoacetate + Fumarate. Acetoacetate + Fumarate <=> 4-Fumarylacetoacetate + H2O (R01364, EC 3.7.1.2). Catalysed by fumarylacetoacetate (FAA) hydrolase: BN406_02795.

## Reaction sequence 31
(1) L-Histidine <=> Urocanate. L-Histidine <=> Urocanate + Ammonia (R01168, EC 4.3.1.3). Catalysed by histidine ammonia-lyase: hutH (BN406_02560), BN406_03581, hutH (BN406_05826).
(2) Urocanate <=> 4-Imidazolone-5-propanoate. 4-Imidazolone-5-propanoate <=> Urocanate + H2O (R02914, EC 4.2.1.49). Catalysed by urocanate hydratase: hutU (BN406_05828).
(3) 4-Imidazolone-5-propanoate <=> N-Formimino-L-glutamate. 4-Imidazolone-5-propanoate + H2O <=> N-Formimino-L-glutamate (R02288, EC 3.5.2.7). Catalysed by imidazolonepropionase: hutI (BN406_05825).
(4) N-Formimino-L-glutamate <=> N-Formyl-L-glutamate. N-Formimino-L-glutamate + H2O <=> N-Formyl-L-glutamate + Ammonia (R02286, EC 3.5.3.13). Catalysed by formimidoylglutamate deiminase: BN406_02556.
(5) N-Formyl-L-glutamate <=> L-Glutamate. N-Formyl-L-glutamate + H2O <=> Formate + L-Glutamate (R00525, EC 3.5.1.68). Catalysed by N-formylglutamate deformylase: BN406_05827.

## Reaction sequence 32
(1) Pantothenate <=> D-4'-Phosphopantothenate. ATP + Pantothenate <=> ADP + D-4'-Phosphopantothenate (R03018, EC 2.7.1.33). Catalysed by type I pantothenate kinase: coaA (BN406_03183).
(2) D-4'-Phosphopantothenate <=> (R)-4'-Phosphopantothenoyl-L-cysteine. CTP + D-4'-Phosphopantothenate + L-Cysteine <=> CMP + Diphosphate + (R)-4'-Phosphopantothenoyl-L-cysteine (R04231, EC 6.3.2.5). Catalysed by phosphopantothenoylcysteine decarboxylase / phosphopantothenate---cysteine ligase: dfp (BN406_03490).
(3) (R)-4'-Phosphopantothenoyl-L-cysteine <=> Pantetheine 4'-phosphate. (R)-4'-Phosphopantothenoyl-L-cysteine <=> Pantetheine 4'-phosphate + CO2 (R03269, EC 4.1.1.36). Catalysed by phosphopantothenoylcysteine decarboxylase / phosphopantothenate---cysteine ligase: dfp.
(4) Pantetheine 4'-phosphate <=> Dephospho-CoA. ATP + Pantetheine 4'-phosphate <=> Diphosphate + Dephospho-CoA (R03035, EC 2.7.7.3). Catalysed by pantetheine-phosphate adenylyltransferase: coaD (BN406_01316).
(5) Dephospho-CoA <=> CoA. ATP + Dephospho-CoA <=> ADP + CoA (R00130, EC 2.7.1.24). Catalysed by dephospho-CoA kinase: coaE (BN406_03140).

## Reaction sequence 33
(1) D-Galactonate <=> 2-Dehydro-3-deoxy-D-galactonate. D-Galactonate <=> 2-Dehydro-3-deoxy-D-galactonate + H2O (R03033, EC 4.2.1.6). Catalysed by galactonate dehydratase: BN406_03692, dgoD (BN406_06173).
(2) 2-Dehydro-3-deoxy-D-galactonate <=> 2-Dehydro-3-deoxy-6-phospho-D-galactonate. ATP + 2-Dehydro-3-deoxy-D-galactonate <=> ADP + 2-Dehydro-3-deoxy-6-phospho-D-galactonate (R03387, EC 2.7.1.58). Catalysed by 2-dehydro-3-deoxygalactonokinase: dgoK1 (BN406_00479).
(3) 2-Dehydro-3-deoxy-6-phospho-D-galactonate <=> D-Glyceraldehyde 3-phosphate. 2-Dehydro-3-deoxy-6-phospho-D-galactonate <=> Pyruvate + D-Glyceraldehyde 3-phosphate (R01064, EC 4.1.2.21). Catalysed by 2-dehydro-3-deoxyphosphogalactonate aldolase: dgoA (BN406_00478).
(4) D-Glyceraldehyde 3-phosphate <=> 3-Phospho-D-glyceroyl phosphate. Reaction R01061 (gap), as in step 3 of reaction sequence 2.
(5) 3-Phospho-D-glyceroyl phosphate <=> 3-Phospho-D-glycerate. Reaction R01512 (pgk), as in step 2 of reaction sequence 2.

## Reaction sequence 34
(1) GTP <=> (8S)-3',8-Cyclo-7,8-dihydroguanosine 5'-triphosphate. GTP + S-Adenosyl-L-methionine + Reduced acceptor <=> (8S)-3',8-Cyclo-7,8-dihydroguanosine 5'-triphosphate + 5'-Deoxyadenosine + L-Methionine + Acceptor (R09394, EC 4.1.99.22). Catalysed by GTP 3',8-cyclase: moaA (BN406_01598).
(2) (8S)-3',8-Cyclo-7,8-dihydroguanosine 5'-triphosphate <=> Precursor Z. (8S)-3',8-Cyclo-7,8-dihydroguanosine 5'-triphosphate + H2O <=> Precursor Z + Diphosphate (R11372, EC 4.6.1.17). Catalysed by cyclic pyranopterin monophosphate synthase: moaC (BN406_01414).
(3) Precursor Z <=> Molybdopterin. Precursor Z + 2 Thiocarboxy-[sulfur-carrier protein] <=> Molybdopterin + 2 Sulfur-carrier protein (R09395, EC 2.8.1.12). Catalysed by molybdopterin synthase catalytic subunit: moaE (BN406_00903).
(4) Molybdopterin <=> Adenylated molybdopterin. ATP + Molybdopterin <=> Diphosphate + Adenylated molybdopterin (R09726, EC 2.7.7.75). Catalysed by molybdopterin adenylyltransferase: moaB (BN406_00497).
(5) Adenylated molybdopterin <=> Molybdoenzyme molybdenum cofactor. Adenylated molybdopterin + Molybdate <=> Molybdoenzyme molybdenum cofactor + AMP + H2O (R09735, EC 2.10.1.1). Catalysed by molybdopterin molybdotransferase: moeA (BN406_01415).

## Reaction sequence 35
(1) IMP <=> N6-(1,2-Dicarboxyethyl)-AMP. GTP + IMP + L-Aspartate <=> GDP + Orthophosphate + N6-(1,2-Dicarboxyethyl)-AMP (R01135, EC 6.3.4.4). Catalysed by adenylosuccinate synthase: purA (BN406_02585).
(2) N6-(1,2-Dicarboxyethyl)-AMP <=> AMP. N6-(1,2-Dicarboxyethyl)-AMP <=> Fumarate + AMP (R01083, EC 4.3.2.2). Catalysed by adenylosuccinate lyase: purB.
(3) AMP <=> ADP. ATP + AMP <=> 2 ADP (R00127, EC 2.7.4.3). Catalysed by adenylate kinase: adk (BN406_01108).
(4) ADP <=> ATP. ATP + NDP <=> ADP + Nucleoside triphosphate (R00331, EC 2.7.4.6). Catalysed by nucleoside-diphosphate kinase: ndk.

## Reaction sequence 36
(1) Tetrahydrofolate <=> 5,10-Methylenetetrahydrofolate. Reaction R00945 (glyA1), as in step 4 of reaction sequence 25.
(2) 5,10-Methylenetetrahydrofolate <=> 5,10-Methenyltetrahydrofolate. 5,10-Methylenetetrahydrofolate + NADP+ <=> 5,10-Methenyltetrahydrofolate + NADPH (R01220, EC 1.5.1.5). Catalysed by methylenetetrahydrofolate dehydrogenase (NADP+) / methenyltetrahydrofolate cyclohydrolase: folD2 (BN406_00309), folD1 (BN406_03215).
(3) 5,10-Methenyltetrahydrofolate <=> 10-Formyltetrahydrofolate. 5,10-Methenyltetrahydrofolate + H2O <=> 10-Formyltetrahydrofolate + H+ (R01655, EC 3.5.4.9). Catalysed by methylenetetrahydrofolate dehydrogenase (NADP+) / methenyltetrahydrofolate cyclohydrolase: folD2, folD1.
(4) 10-Formyltetrahydrofolate <=> Tetrahydrofolate. Tetrahydrofolate + Formate + ATP <=> ADP + Orthophosphate + 10-Formyltetrahydrofolate (R00943, EC 6.3.4.3). Catalysed by formate--tetrahydrofolate ligase: fhs (BN406_02238).

## Reaction sequence 37
(1) Glycine + Lipoylprotein <=> [Protein]-S8-aminomethyldihydrolipoyllysine + CO2 (R03425, EC 1.4.4.2). Catalysed by glycine cleavage system P protein (glycine dehydrogenase): gcvP (BN406_01279).
(2) [Protein]-S8-aminomethyldihydrolipoyllysine + Tetrahydrofolate <=> Dihydrolipoylprotein + 5,10-Methylenetetrahydrofolate + Ammonia (R04125, EC 2.1.2.10). Catalysed by glycine cleavage system T protein (aminomethyltransferase): gcvT (BN406_01281), BN406_03233, BN406_03238.
(3) Dihydrolipoylprotein <=> Lipoylprotein. Dihydrolipoylprotein + NAD+ <=> Lipoylprotein + NADH + H+ (R03815, EC 1.8.1.4). Catalysed by dihydrolipoyl dehydrogenase: lpdA, lpdV, LPD2.
(4) From the substrate of step 2: Glycine + Tetrahydrofolate <=> Ammonia + 5,10-Methylenetetrahydrofolate. Glycine + Tetrahydrofolate + NAD+ <=> 5,10-Methylenetetrahydrofolate + Ammonia + CO2 + NADH + H+ (R01221, EC 1.4.1.27). Catalysed by glycine cleavage system P protein (glycine dehydrogenase): gcvP; dihydrolipoyl dehydrogenase: lpdA, lpdV, LPD2; glycine cleavage system T protein (aminomethyltransferase): gcvT, BN406_03233, BN406_03238; glycine cleavage system H protein: gcvH (BN406_01280).

## Reaction sequence 38
(1) 3-Methyl-2-oxobutanoic acid + Acetyl-CoA <=> alpha-Isopropylmalate. alpha-Isopropylmalate + CoA <=> Acetyl-CoA + 3-Methyl-2-oxobutanoic acid + H2O (R01213, EC 2.3.3.13). Catalysed by 2-isopropylmalate synthase: BN406_00852, leuA (BN406_02230).
(2) alpha-Isopropylmalate => (2R,3S)-3-Isopropylmalate. alpha-Isopropylmalate <=> 2-Isopropylmaleate + H2O (R03968, EC 4.2.1.33). Catalysed by 3-isopropylmalate/(R)-2-methylmalate dehydratase large subunit: leuC (BN406_03006); 3-isopropylmalate/(R)-2-methylmalate dehydratase small subunit: leuD (BN406_02977). Then: (2R,3S)-3-Isopropylmalate <=> 2-Isopropylmaleate + H2O (R04001, EC 4.2.1.33). Catalysed by 3-isopropylmalate/(R)-2-methylmalate dehydratase large subunit: leuC; 3-isopropylmalate/(R)-2-methylmalate dehydratase small subunit: leuD.
(3) (2R,3S)-3-Isopropylmalate <=> 4-Methyl-2-oxopentanoate. (2R,3S)-3-Isopropylmalate + NAD+ <=> (2S)-2-Isopropyl-3-oxosuccinate + NADH + H+ (R04426, EC 1.1.1.85). Catalysed by 3-isopropylmalate dehydrogenase: leuB (BN406_03106). Then: 4-Methyl-2-oxopentanoate + CO2 <=> (2S)-2-Isopropyl-3-oxosuccinate (R01652). Non-enzymatic.

## Reaction sequence 39 (genes listed for only part of it)
(1) Acetyl-CoA <=> Malonyl-CoA. ATP + Acetyl-CoA + HCO3- <=> ADP + Orthophosphate + Malonyl-CoA (R00742, EC 6.4.1.2). Catalysed by acetyl-CoA carboxylase, biotin carboxylase subunit: accC (BN406_01052); acetyl-CoA carboxylase carboxyl transferase subunit alpha: accA (BN406_02540); acetyl-CoA carboxylase carboxyl transferase subunit beta: accD (BN406_03165); acetyl-CoA carboxylase biotin carboxyl carrier protein: accB (BN406_01053); acetyl-CoA/propionyl-CoA/long-chain acyl-CoA carboxylase, biotin carboxylase, biotin carboxyl carrier protein: bccA (BN406_06793).
(2) Malonyl-CoA <=> Malonyl-[acyl-carrier protein]. Malonyl-CoA + Acyl-carrier protein <=> CoA + Malonyl-[acyl-carrier protein] (R01626, EC 2.3.1.39). Catalysed by [acyl-carrier-protein] S-malonyltransferase: fabD (BN406_00877).
(3) From the substrate of step 1: Acetyl-CoA <=> Acetyl-[acyl-carrier protein]. Reaction R01624. No gene is listed for this step.
(4) Acetyl-[acyl-carrier protein] + Malonyl-[acyl-carrier protein] <=> Acetoacetyl-[acp]. Reaction R04355 (fabB, fabF, BN406_01668, BN406_01669), as in step 1 of reaction sequence 1.
- Alternative to steps 3-4: Acetyl-CoA + Malonyl-[acyl-carrier protein] <=> Acetoacetyl-[acp]. Acetyl-CoA + Malonyl-[acyl-carrier protein] <=> Acetoacetyl-[acp] + CoA + CO2 (R10707, EC 2.3.1.180). Catalysed by 3-oxoacyl-[acyl-carrier-protein] synthase III: fabH (BN406_00958).

## Reaction sequence 40
(1) D-Glucose 1-phosphate <=> dTDP-glucose. dTTP + D-Glucose 1-phosphate <=> Diphosphate + dTDP-glucose (R02328, EC 2.7.7.24). Catalysed by glucose-1-phosphate thymidylyltransferase: rmlA1 (BN406_05760), rmlA3 (BN406_06071).
(2) dTDP-glucose <=> dTDP-4-oxo-6-deoxy-D-glucose. dTDP-glucose <=> dTDP-4-oxo-6-deoxy-D-glucose + H2O (R06513, EC 4.2.1.46). Catalysed by dTDP-glucose 4,6-dehydratase: rfbB (BN406_05758), rffG (BN406_06073).
(3) dTDP-4-oxo-6-deoxy-D-glucose <=> dTDP-4-dehydro-beta-L-rhamnose (R06514, EC 5.1.3.13). Catalysed by dTDP-4-dehydrorhamnose 3,5-epimerase: BN406_05431, BN406_05759, BN406_06072.
(4) dTDP-4-dehydro-beta-L-rhamnose <=> dTDP-L-rhamnose. dTDP-L-rhamnose + NADP+ <=> dTDP-4-dehydro-beta-L-rhamnose + NADPH + H+ (R02777, EC 1.1.1.133). Catalysed by dTDP-4-dehydrorhamnose reductase: BN406_05757, BN406_06074.

## Reaction sequence 41
(1) Octanoyl-[acp] <=> [Lipoyl-carrier protein E2]-N6-octanoyl-L-lysine. Octanoyl-[acp] + Lipoyl-carrier protein E2 <=> [Lipoyl-carrier protein E2]-N6-octanoyl-L-lysine + Acyl-carrier protein (R12427, EC 2.3.1.181). Catalysed by lipoyl(octanoyl) transferase: lipB (BN406_01127).
(2) [Lipoyl-carrier protein E2]-N6-octanoyl-L-lysine <=> Enzyme N6-(dihydrolipoyl)lysine. [Lipoyl-carrier protein E2]-N6-octanoyl-L-lysine + [Fe-S] cluster scaffold protein carrying a [4Fe-4S]2+ cluster + 2 S-Adenosyl-L-methionine + 2 Reduced [2Fe-2S] ferredoxin + 8 H+ <=> Enzyme N6-(dihydrolipoyl)lysine + [Fe-S] cluster scaffold protein + 2 Hydrogen sulfide + 4 Fe2+ + 2 L-Methionine + 2 5'-Deoxyadenosine + 2 Oxidized [2Fe-2S] ferredoxin (R12423, EC 2.8.1.8). Catalysed by lipoyl synthase: lipA (BN406_01185), lipA1 (BN406_06655), lipA3 (BN406_06803).
(3) From the substrate of step 1: Octanoyl-[acp] <=> [Glycine cleavage system H]-N6-octanoyl-L-lysine. Octanoyl-[acp] + Glycine cleavage system H <=> [Glycine cleavage system H]-N6-octanoyl-L-lysine + Acyl-carrier protein (R12428, EC 2.3.1.181). Catalysed by lipoyl(octanoyl) transferase: lipB.
(4) [Glycine cleavage system H]-N6-octanoyl-L-lysine <=> Dihydrolipoylprotein. [Glycine cleavage system H]-N6-octanoyl-L-lysine + [Fe-S] cluster scaffold protein carrying a [4Fe-4S]2+ cluster + 2 S-Adenosyl-L-methionine + 2 Reduced [2Fe-2S] ferredoxin + 8 H+ <=> Dihydrolipoylprotein + [Fe-S] cluster scaffold protein + 2 Hydrogen sulfide + 4 Fe2+ + 2 L-Methionine + 2 5'-Deoxyadenosine + 2 Oxidized [2Fe-2S] ferredoxin (R12424, EC 2.8.1.8). Catalysed by lipoyl synthase: lipA, lipA1, lipA3.

## Reaction sequence 42
(1) GMP <=> Guanosine. GMP + H2O <=> Guanosine + Orthophosphate (R01227, EC 3.1.3.5). Catalysed by 5'/3'-nucleotidase: surE; 5'-nucleotidase / UDP-sugar diphosphatase: BN406_02660.
(2) Guanosine <=> Guanine. Guanosine + Orthophosphate <=> Guanine + alpha-D-Ribose 1-phosphate (R02147, EC 2.4.2.1). Catalysed by purine-nucleoside phosphorylase: deoD; purine-nucleoside/S-methyl-5'-thioadenosine phosphorylase / adenosine deaminase: BN406_02195.
(3) Guanine <=> Xanthine. Guanine + H2O <=> Xanthine + Ammonia (R01676, EC 3.5.4.3). Catalysed by guanine deaminase: guaD1 (BN406_05530), guaD3 (BN406_05860).
(4) Xanthine <=> Urate. Reaction R02103 (BN406_06526, yagR, BN406_05669, BN406_06277, yagS, yagS1, yagS3, yagS5, BN406_05535, BN406_05867, XDH1, XDH3, yagT, BN406_05667, BN406_06275), as in step 1 of reaction sequence 23.

## Reaction sequence 43
(1) Ectoine <=> N(alpha)-Acetyl-L-2,4-diaminobutyrate. Ectoine + H2O <=> N(alpha)-Acetyl-L-2,4-diaminobutyrate (R09800, EC 3.5.4.44). Catalysed by ectoine hydrolase: BN406_06240.
(2) N(alpha)-Acetyl-L-2,4-diaminobutyrate <=> L-2,4-Diaminobutanoate. N(alpha)-Acetyl-L-2,4-diaminobutyrate + H2O <=> L-2,4-Diaminobutanoate + Acetate (R09801, EC 3.5.1.125). Catalysed by N2-acetyl-L-2,4-diaminobutanoate deacetylase: BN406_06239.
(3) L-2,4-Diaminobutanoate <=> L-Aspartate 4-semialdehyde. L-Glutamate + L-Aspartate 4-semialdehyde <=> 2-Oxoglutarate + L-2,4-Diaminobutanoate (R06977, EC 2.6.1.76). Catalysed by L-2,4-diaminobutyrate transaminase: BN406_06251.
(4) L-Aspartate 4-semialdehyde <=> L-Aspartate. L-Aspartate 4-semialdehyde + NAD+ + H2O <=> L-Aspartate + NADH + H+ (R09805, EC 1.2.1.-). Catalysed by aspartate-semialdehyde dehydrogenase: gabD3 (BN406_06250).

## Reaction sequence 44
(1) 3-Phospho-D-glycerate <=> 3-Phosphonooxypyruvate. 3-Phospho-D-glycerate + NAD+ <=> 3-Phosphonooxypyruvate + NADH + H+ (R01513, EC 1.1.1.95). Catalysed by D-3-phosphoglycerate dehydrogenase / 2-oxoglutarate reductase: BN406_02058, BN406_02405, serA (BN406_02587), BN406_04465, BN406_06742.
(2) 3-Phosphonooxypyruvate <=> O-Phospho-L-serine. O-Phospho-L-serine + 2-Oxoglutarate <=> 3-Phosphonooxypyruvate + L-Glutamate (R04173, EC 2.6.1.52). Catalysed by phosphoserine aminotransferase: serC (BN406_02588).
(3) O-Phospho-L-serine <=> L-Serine. O-Phospho-L-serine + H2O <=> L-Serine + Orthophosphate (R00582, EC 3.1.3.3). Catalysed by phosphoserine phosphatase: serB (BN406_01941).

## Reaction sequence 45
(1) Chorismate <=> Prephenate (R01715, EC 5.4.99.5). Catalysed by chorismate mutase: pheAa (BN406_03042).
(2) Prephenate <=> Phenylpyruvate. Prephenate <=> Phenylpyruvate + H2O + CO2 (R01373, EC 4.2.1.51). Catalysed by prephenate dehydratase: pheA (BN406_03355).
(3) Phenylpyruvate <=> L-Phenylalanine. L-Phenylalanine + 2-Oxoglutarate <=> Phenylpyruvate + L-Glutamate (R00694, EC 2.6.1.1, 2.6.1.57, 2.6.1.9). Catalysed by aspartate aminotransferase: aatA, aatB; histidinol-phosphate aminotransferase: BN406_00708, hisC1, hisC2, hisC3; aromatic-amino-acid transaminase: tatA3.

## Reaction sequence 46
(1) Chorismate <=> Prephenate. Reaction R01715 (pheAa), as in step 1 of reaction sequence 45.
(2) Prephenate <=> L-Arogenate. Oxaloacetate + L-Arogenate <=> L-Aspartate + Prephenate (R01731, EC 2.6.1.57). Catalysed by aromatic-amino-acid transaminase: tatA3.
(3) L-Arogenate <=> L-Tyrosine. L-Arogenate + NAD+ <=> L-Tyrosine + CO2 + NADH + H+ (R00732, EC 1.3.1.43). Catalysed by cyclohexadieny/prephenate dehydrogenase: tyrC (BN406_02519).

## Reaction sequence 47
(1) L-Glutamate <=> L-Glutamyl 5-phosphate. ATP + L-Glutamate <=> ADP + L-Glutamyl 5-phosphate (R00239, EC 2.7.2.11). Catalysed by glutamate 5-kinase: proB1 (BN406_02958).
(2) L-Glutamyl 5-phosphate <=> L-Glutamate 5-semialdehyde. L-Glutamate 5-semialdehyde + Orthophosphate + NADP+ <=> L-Glutamyl 5-phosphate + NADPH + H+ (R03313, EC 1.2.1.41). Catalysed by glutamate-5-semialdehyde dehydrogenase: proA (BN406_02959).
(3) L-Glutamate 5-semialdehyde <=> (S)-1-Pyrroline-5-carboxylate. L-Glutamate 5-semialdehyde <=> (S)-1-Pyrroline-5-carboxylate + H2O (R03314). Non-enzymatic.
(4) (S)-1-Pyrroline-5-carboxylate <=> L-Proline. L-Proline + NADP+ <=> (S)-1-Pyrroline-5-carboxylate + NADPH + H+ (R01251, EC 1.5.1.2). Catalysed by pyrroline-5-carboxylate reductase: proC (BN406_02190), proC (BN406_05130).

## Reaction sequence 48
(1) Propanoyl-CoA <=> (S)-Methylmalonyl-CoA. ATP + Propanoyl-CoA + HCO3- <=> ADP + Orthophosphate + (S)-Methylmalonyl-CoA (R01859, EC 6.4.1.3). Catalysed by propionyl-CoA carboxylase alpha subunit: Pcca (BN406_05250); propionyl-CoA carboxylase beta subunit: PCCB (BN406_05251); acetyl-CoA/propionyl-CoA/long-chain acyl-CoA carboxylase, biotin carboxylase, biotin carboxyl carrier protein: bccA.
(2) (S)-Methylmalonyl-CoA <=> (R)-Methylmalonyl-CoA. (R)-Methylmalonyl-CoA <=> (S)-Methylmalonyl-CoA (R02765, EC 5.1.99.1). Catalysed by methylmalonyl-CoA/ethylmalonyl-CoA epimerase: BN406_01017.
(3) (R)-Methylmalonyl-CoA <=> Succinyl-CoA (R00833, EC 5.4.99.2). Catalysed by methylmalonyl-CoA mutase: bhbA (BN406_05249).

## Reaction sequence 49
(1) alpha-D-Glucose <=> alpha-D-Glucose 6-phosphate. ATP + alpha-D-Glucose <=> ADP + alpha-D-Glucose 6-phosphate (R01786, EC 2.7.1.2). Catalysed by glucokinase: glk (BN406_03292).
(2) alpha-D-Glucose 6-phosphate <=> D-Glucose 1-phosphate. D-Glucose 1-phosphate <=> alpha-D-Glucose 6-phosphate (R00959, EC 5.4.2.2). Catalysed by phosphoglucomutase: pgm (BN406_02703).
(3) D-Glucose 1-phosphate <=> UDP-glucose. UTP + D-Glucose 1-phosphate <=> Diphosphate + UDP-glucose (R00289, EC 2.7.7.9). Catalysed by UTP--glucose-1-phosphate uridylyltransferase: exoN (BN406_02665), exoN (BN406_05584).

## Reaction sequence 50
(1) Choline <=> Betaine aldehyde. Choline + Acceptor <=> Betaine aldehyde + Reduced acceptor (R01025, EC 1.1.99.1). Catalysed by choline dehydrogenase: betA (BN406_00603).
(2) Betaine aldehyde <=> Betaine. Betaine aldehyde + NAD+ + H2O <=> Betaine + NADH + 2 H+ (R02565, EC 1.2.1.8). Catalysed by betaine-aldehyde dehydrogenase: betB1 (BN406_00604), ALDH10A9 (BN406_03854), betB2 (BN406_04688). Alternatively: Betaine aldehyde + NADP+ + H2O <=> Betaine + NADPH + 2 H+ (R02566, EC 1.2.1.8). Catalysed by betaine-aldehyde dehydrogenase: betB1, ALDH10A9, betB2.

## Reaction sequence 51
(1) Nitrate <=> Nitrite. Reaction R00798 (nasA, napA, BN406_04139, napB), as in step 1 of reaction sequence 22.

Name of this pathway: Metabolic pathways - Sinorhizobium meliloti Rm41
KEGG pathway smi01100
